One subsystem of AGORA2 Streptococcus pneumoniae PNI0153, a genome-scale metabolic model of Streptococcus pneumoniae PNI0153, version 2.01: 8 reactions and 1 gene.

- Water + Melibiose → D-Galactose + D-glucose in the cytosol. a-galactosidase (melibiose) (EC 3.2.1.22), encoded by PNI0153_RS09620.
- Water + Stachyose ⇌ D-Galactose + Raffinose in the cytosol. a-galactosidase (stachyose) (EC 3.2.1.22), encoded by PNI0153_RS09620.
- Water + Raffinose → D-Galactose + Sucrose in the cytosol. Raffinose galactohydrolase (EC 3.2.1.22), encoded by PNI0153_RS09620.
- Water + Sucrose → D-Fructose + D-glucose in the cytosol. sucrose hydrolyzing enzyme (EC 3.2.1.26), no gene assigned.
- 29 Water + Chicory inulin → 29 D-Fructose + D-glucose in the cytosol. Inulin degradation by beta-2->1-fructanase, no gene assigned.
- 2 Water + Kestose (2 fru, 1 glc inulin-type fructo-oligosaccharide) → 2 D-Fructose + D-glucose in the extracellular space. Beta-2-1 fructan degradation, extracellular (EC 3.2.1.65), no gene assigned.
- 4 Water + Kestopentaose (4 fru, 1 glc inulin-type fructo-oligosaccharide) → 4 D-Fructose + D-glucose in the extracellular space. Beta-2-1 fructan degradation, extracellular (EC 3.2.1.65), no gene assigned.
- 3 Water + Kestotetraose (3 fru, 1 glc inulin-type fructo-oligosaccharide) → 3 D-Fructose + D-glucose in the extracellular space. Beta-2-1 fructan degradation, extracellular (EC 3.2.1.65), no gene assigned.

Subsystem: Plant polysaccharide degradation